One subsystem of 1717.498 (emmamglass/PATHGENN), a genome-scale metabolic model of Corynebacterium diphtheriae: 8 reactions and 7 genes.
The model file names no subsystems; reactions are grouped by the subsystem or pathway that their identifiers have in BiGG, VMH, KEGG or MetaCyc, so a group may be only a fragment of its pathway.
Gene identifiers with a prefix, such as cee:CENDO_11020, appear to be sequence matches in KEGG and can belong to other species.

- 2-Amino-3-carboxymuconate semialdehyde + H+ => 2-Aminomuconate semialdehyde + CO2 in the cytosol. 2-Amino-3-carboxymuconate semialdehyde carboxy-lyase (EC 4.1.1.45), encoded by cee:CENDO_11020.
- N-Formylkynurenine + H2O <=> L-Kynurenine + Formate + H+ in the cytosol. Arylformamidase (EC 3.5.1.9), encoded by htq:FRZ44_18740.
- 5-Hydroxy-N-formylkynurenine + H2O <=> 5-Hydroxykynurenine + Formate + H+ in the cytosol. Aryl-formylamine amidohydrolase (EC 3.5.1.9), encoded by htq:FRZ44_18740.
- Formylanthranilate + H2O <=> Anthranilate + Formate + H+ in the cytosol. N-Formylanthranilate amidohydrolase (EC 3.5.1.9), encoded by htq:FRZ44_18740.
- Indole-3-acetamide + H2O => Indoleacetate + NH3 in the cytosol. Indole Acetamide Hydrolase (EC 3.5.1.4), encoded by lagg:B0E33_10030 or cmd:B841_12100.
- NAD + CoA + 2-Oxoadipate <=> Glutaryl-CoA + NADH + CO2 in the cytosol. 2-Oxoadipate Dehydrogenase Complex (EC 1.2.4.2, 1.8.1.4, 2.3.1.61), encoded by cdi:DIP1002.
- 2 3-Hydroxyanthranilate + 4 O2 => 2 O2- + Cinnavalininate + 2 H2O2 + 2 H+ in the cytosol. Hydorogen-peroxide:hydrogen-peroxide oxidoreductase (EC 1.11.1.21, 1.11.1.6), encoded by cdw:CDPW8_0295.
- o-Aminomuconate + H2O => 4-Oxalocrotonate + NH3 in the cytosol. 2-Aminomuconate Aminohydrolase (EC 3.5.99.5), encoded by sufl:FIL70_14010.

Genes: cee:CENDO_11020, htq:FRZ44_18740, lagg:B0E33_10030, cmd:B841_12100, cdi:DIP1002, cdw:CDPW8_0295, sufl:FIL70_14010

Subsystem: Tryptophan metabolism